# Metabolic pathways - Psychrobacter sp. KH172YL61 (part 2 of 6)
KEGG pathway pky01100
Organism: Psychrobacter sp. KH172YL61 (Prokaryotes > Bacteria > other Gammaproteobacteria > Psychrobacter)
Derived from the reference map by orthology, which does not show that the pathway is active here.

## UDP-GalNAcA biosynthesis, UDP-GlcNAc => UDP-GalNAcA (module M01036, complete in this genome)
Step 1: UDP-N-acetyl-alpha-D-glucosamine <=> UDP-N-acetyl-2-amino-2-deoxy-D-glucuronate. UDP-N-acetyl-alpha-D-glucosamine + 2 NAD+ + H2O <=> UDP-N-acetyl-2-amino-2-deoxy-D-glucuronate + 2 NADH + 2 H+ (R00421, EC 1.1.1.136). Catalysed by UDP-N-acetyl-D-glucosamine/UDP-N-acetyl-D-galactosamine dehydrogenase: wbpO (PKHYL_30540).
Step 2: UDP-N-acetyl-2-amino-2-deoxy-D-glucuronate <=> UDP-N-acetyl-D-galactosaminuronic acid (R08706, EC 5.1.3.45). Catalysed by UDP-N-acetylglucosamine/UDP-N-acetyl-alpha-D-glucosaminouronate 4-epimerase: wbpP (PKHYL_30530).
Step 3: From the substrate of step 1: UDP-N-acetyl-alpha-D-glucosamine <=> UDP-N-acetyl-D-galactosamine (R00418, EC 5.1.3.7). Catalysed by UDP-N-acetylglucosamine/UDP-N-acetyl-alpha-D-glucosaminouronate 4-epimerase: wbpP.
Step 4: UDP-N-acetyl-D-galactosamine <=> UDP-N-acetyl-D-galactosaminuronic acid. UDP-N-acetyl-D-galactosamine + 2 NAD+ + H2O <=> UDP-N-acetyl-D-galactosaminuronic acid + 2 NADH + 2 H+ (R06894, EC 1.1.1.-). Catalysed by UDP-N-acetyl-D-glucosamine/UDP-N-acetyl-D-galactosamine dehydrogenase: wbpO.

## UDP-MurNAc biosynthesis, anhMurNAc => UDP-MurNAc (module M00996, complete in this genome)
Step 1: 1,6-Anhydro-N-acetyl-beta-muramate <=> N-Acetylmuramic acid 6-phosphate. ATP + 1,6-Anhydro-N-acetyl-beta-muramate + H2O <=> ADP + N-Acetylmuramic acid 6-phosphate (R12755, EC 2.7.1.170). Catalysed by anhydro-N-acetylmuramic acid kinase: anmK (PKHYL_37200).
Step 2: N-Acetylmuramic acid 6-phosphate <=> N-Acetylmuramate. N-Acetylmuramic acid 6-phosphate + H2O <=> N-Acetylmuramate + Orthophosphate (R11785, EC 3.1.3.105). Catalysed by N-acetyl-D-muramate 6-phosphate phosphatase: gph2 (PKHYL_01990).
Step 3: N-Acetylmuramate <=> N-Acetylmuramic acid alpha-1-phosphate. N-Acetylmuramate + ATP <=> N-Acetylmuramic acid alpha-1-phosphate + ADP (R11024, EC 2.7.1.221). Catalysed by N-acetylmuramate 1-kinase: PKHYL_28400.
Step 4: N-Acetylmuramic acid alpha-1-phosphate <=> UDP-N-acetylmuramate. N-Acetylmuramic acid alpha-1-phosphate + UTP <=> UDP-N-acetylmuramate + Diphosphate (R11025, EC 2.7.7.99). Catalysed by N-acetyl-alpha-D-muramate 1-phosphate uridylyltransferase: PKHYL_28380.

## Phenylalanine biosynthesis, chorismate => phenylpyruvate => phenylalanine (module M00024, complete in this genome)
Step 1: Chorismate <=> Prephenate (R01715, EC 5.4.99.5). Catalysed by chorismate mutase / prephenate dehydratase: pheA (PKHYL_22140).
Step 2: Prephenate <=> Phenylpyruvate. Prephenate <=> Phenylpyruvate + H2O + CO2 (R01373, EC 4.2.1.51). Catalysed by chorismate mutase / prephenate dehydratase: pheA.
Step 3: Phenylpyruvate <=> L-Phenylalanine. L-Phenylalanine + 2-Oxoglutarate <=> Phenylpyruvate + L-Glutamate (R00694, EC 2.6.1.1, 2.6.1.57, 2.6.1.9). Catalysed by aspartate aminotransferase: aspC (PKHYL_12570); histidinol-phosphate aminotransferase: PKHYL_22130, hisC (PKHYL_36030); aromatic-amino-acid transaminase: PKHYL_21820.

## Tyrosine biosynthesis, chorismate => arogenate => tyrosine (module M00040, complete in this genome)
Step 1: Chorismate <=> Prephenate. Reaction R01715 (pheA), as in step 1 of module M00024.
Step 2: Prephenate <=> L-Arogenate. Oxaloacetate + L-Arogenate <=> L-Aspartate + Prephenate (R01731, EC 2.6.1.57). Catalysed by aromatic-amino-acid transaminase: PKHYL_21820.
Step 3: L-Arogenate <=> L-Tyrosine. L-Arogenate + NAD+ <=> L-Tyrosine + CO2 + NADH + H+ (R00732, EC 1.3.1.43). Catalysed by cyclohexadieny/prephenate dehydrogenase / 3-phosphoshikimate 1-carboxyvinyltransferase: PKHYL_22090, PKHYL_22100.

## Proline biosynthesis, glutamate => proline (module M00015, complete in this genome)
Step 1: L-Glutamate <=> L-Glutamyl 5-phosphate. ATP + L-Glutamate <=> ADP + L-Glutamyl 5-phosphate (R00239, EC 2.7.2.11). Catalysed by glutamate 5-kinase: proB (PKHYL_28110).
Step 2: L-Glutamyl 5-phosphate <=> L-Glutamate 5-semialdehyde. L-Glutamate 5-semialdehyde + Orthophosphate + NADP+ <=> L-Glutamyl 5-phosphate + NADPH + H+ (R03313, EC 1.2.1.41). Catalysed by glutamate-5-semialdehyde dehydrogenase: PKHYL_05220.
Step 3: L-Glutamate 5-semialdehyde <=> (S)-1-Pyrroline-5-carboxylate. L-Glutamate 5-semialdehyde <=> (S)-1-Pyrroline-5-carboxylate + H2O (R03314). Non-enzymatic.
Step 4: (S)-1-Pyrroline-5-carboxylate <=> L-Proline. L-Proline + NADP+ <=> (S)-1-Pyrroline-5-carboxylate + NADPH + H+ (R01251, EC 1.5.1.2). Catalysed by pyrroline-5-carboxylate reductase: proC (PKHYL_02720).

## Betaine biosynthesis, choline => betaine (module M00555, complete in this genome)
Step 1: Choline <=> Betaine aldehyde. Choline + Acceptor <=> Betaine aldehyde + Reduced acceptor (R01025, EC 1.1.99.1). Catalysed by choline dehydrogenase: PKHYL_10530.
Step 2: Betaine aldehyde <=> Betaine. Betaine aldehyde + NAD+ + H2O <=> Betaine + NADH + 2 H+ (R02565, EC 1.2.1.8). Catalysed by betaine-aldehyde dehydrogenase: PKHYL_10500. Alternatively: Betaine aldehyde + NADP+ + H2O <=> Betaine + NADPH + 2 H+ (R02566, EC 1.2.1.8). Catalysed by betaine-aldehyde dehydrogenase: PKHYL_10500.

## Phosphatidylethanolamine (PE) biosynthesis, PA => PS => PE (module M00093, complete in this genome)
Step 1: Phosphatidate <=> CDP-diacylglycerol. CTP + Phosphatidate <=> Diphosphate + CDP-diacylglycerol (R01799, EC 2.7.7.41). Catalysed by phosphatidate cytidylyltransferase: PKHYL_28630.
Step 2: CDP-diacylglycerol <=> Phosphatidylserine. CDP-diacylglycerol + L-Serine <=> CMP + Phosphatidylserine (R01800, EC 2.7.8.8). Catalysed by CDP-diacylglycerol---serine O-phosphatidyltransferase: pssA (PKHYL_31380).
Step 3: Phosphatidylserine <=> Phosphatidylethanolamine. Phosphatidylserine <=> Phosphatidylethanolamine + CO2 (R02055, EC 4.1.1.65). Catalysed by phosphatidylserine decarboxylase: psd (PKHYL_36470).

## Arginine biosynthesis, ornithine => arginine (module M00844, complete in this genome)
Step 1: Carbamoyl phosphate + L-Ornithine <=> L-Citrulline. Carbamoyl phosphate + L-Ornithine <=> Orthophosphate + L-Citrulline (R01398, EC 2.1.3.3). Catalysed by ornithine carbamoyltransferase: argF (PKHYL_18100).
Step 2: L-Citrulline + L-Aspartate <=> N-(L-Arginino)succinate. ATP + L-Citrulline + L-Aspartate <=> AMP + Diphosphate + N-(L-Arginino)succinate (R01954, EC 6.3.4.5). Catalysed by argininosuccinate synthase: argG (PKHYL_09320).
Step 3: N-(L-Arginino)succinate <=> L-Arginine + Fumarate. N-(L-Arginino)succinate <=> Fumarate + L-Arginine (R01086, EC 4.3.2.1). Catalysed by argininosuccinate lyase: argH (PKHYL_01540).

## Glutathione biosynthesis, glutamate => glutathione (module M00118, complete in this genome)
Step 1: L-Glutamate <=> gamma-L-Glutamyl-L-cysteine. ATP + L-Glutamate + L-Cysteine <=> ADP + Orthophosphate + gamma-L-Glutamyl-L-cysteine (R00894, EC 6.3.2.2). Catalysed by glutamate---cysteine ligase: PKHYL_00700.
Step 2: gamma-L-Glutamyl-L-cysteine <=> Glutathione. ATP + gamma-L-Glutamyl-L-cysteine + Glycine <=> ADP + Orthophosphate + Glutathione (R00497, EC 6.3.2.3). Catalysed by glutathione synthase: gshB (PKHYL_33540).

## Phosphate acetyltransferase-acetate kinase pathway, acetyl-CoA => acetate (module M00579, complete in this genome)
Step 1: Acetyl-CoA <=> Acetyl phosphate. Acetyl-CoA + Orthophosphate <=> CoA + Acetyl phosphate (R00230, EC 2.3.1.8). Catalysed by phosphate acetyltransferase: PKHYL_03540.
Step 2: Acetyl phosphate <=> Acetate. ATP + Acetate <=> ADP + Acetyl phosphate (R00315, EC 2.7.2.1). Catalysed by acetate kinase: PKHYL_03570.

## Proline degradation, proline => glutamate (module M00970, complete in this genome)
Step 1: L-Proline <=> (S)-1-Pyrroline-5-carboxylate. L-Proline + Quinone <=> (S)-1-Pyrroline-5-carboxylate + Hydroquinone (R01253, EC 1.5.5.2). Catalysed by RHH-type transcriptional regulator, proline utilization regulon repressor / proline dehydrogenase / delta 1-pyrroline-5-carboxylate dehydrogenase: PKHYL_23270.
Step 2: (S)-1-Pyrroline-5-carboxylate <=> L-Glutamate 5-semialdehyde. L-Glutamate 5-semialdehyde <=> (S)-1-Pyrroline-5-carboxylate + H2O (R03314). Non-enzymatic.
Step 3: L-Glutamate 5-semialdehyde <=> L-Glutamate. L-Glutamate 5-semialdehyde + NADP+ + H2O <=> L-Glutamate + NADPH + H+ (R13148, EC 1.2.1.88). Catalysed by RHH-type transcriptional regulator, proline utilization regulon repressor / proline dehydrogenase / delta 1-pyrroline-5-carboxylate dehydrogenase: PKHYL_23270.

## UDP-GlcA/GalA biosynthesis, UDP-Glc => UDP-GlcA => UDP-GalA (module M00999, complete in this genome)
Step 1: UDP-glucose <=> UDP-glucuronate. UDP-glucose + H2O + 2 NAD+ <=> UDP-glucuronate + 2 NADH + 2 H+ (R00286, EC 1.1.1.22). Catalysed by UDPglucose 6-dehydrogenase: PKHYL_01860, PKHYL_22580.
Step 2: UDP-glucuronate <=> UDP-D-galacturonate (R01385, EC 5.1.3.6). Catalysed by UDP-glucuronate 4-epimerase: uge (PKHYL_22600).

## beta-Oxidation (module M00087, partly present)
Step 1: Palmitoyl-CoA <=> trans-Hexadec-2-enoyl-CoA. Palmitoyl-CoA + FAD <=> trans-Hexadec-2-enoyl-CoA + FADH2 (R01279, EC 1.3.8.7, 1.3.99.-). Catalysed by acyl-CoA dehydrogenase: acd (PKHYL_15110), PKHYL_22490; acyl-CoA dehydrogenase: PKHYL_34910.
Step 2: trans-Hexadec-2-enoyl-CoA <=> (S)-3-Hydroxyhexadecanoyl-CoA. Reaction R04738. No gene is listed for this step.
Step 3: (S)-3-Hydroxyhexadecanoyl-CoA <=> 3-Oxopalmitoyl-CoA. Reaction R04737. No gene is listed for this step.
Step 4: 3-Oxopalmitoyl-CoA <=> Tetradecanoyl-CoA + Acetyl-CoA. Tetradecanoyl-CoA + Acetyl-CoA <=> CoA + 3-Oxopalmitoyl-CoA (R03991, EC 2.3.1.16). Catalysed by acetyl-CoA acyltransferase: fadA_2 (PKHYL_36500).
Step 5: Tetradecanoyl-CoA <=> trans-Tetradec-2-enoyl-CoA. Tetradecanoyl-CoA + FAD <=> trans-Tetradec-2-enoyl-CoA + FADH2 (R03990, EC 1.3.8.7, 1.3.99.-). Catalysed by acyl-CoA dehydrogenase: acd, PKHYL_22490; acyl-CoA dehydrogenase: PKHYL_34910.
Step 6: trans-Tetradec-2-enoyl-CoA <=> (S)-3-Hydroxytetradecanoyl-CoA. Reaction R04740. No gene is listed for this step.
Step 7: (S)-3-Hydroxytetradecanoyl-CoA <=> 3-Oxotetradecanoyl-CoA. Reaction R04739. No gene is listed for this step.
Step 8: 3-Oxotetradecanoyl-CoA <=> Lauroyl-CoA + Acetyl-CoA. Lauroyl-CoA + Acetyl-CoA <=> CoA + 3-Oxotetradecanoyl-CoA (R03858, EC 2.3.1.16). Catalysed by acetyl-CoA acyltransferase: fadA_2.
Step 9: Lauroyl-CoA <=> 2-trans-Dodecenoyl-CoA. Lauroyl-CoA + FAD <=> 2-trans-Dodecenoyl-CoA + FADH2 (R03857, EC 1.3.8.7, 1.3.99.-). Catalysed by acyl-CoA dehydrogenase: acd, PKHYL_22490; acyl-CoA dehydrogenase: PKHYL_34910.
Step 10: 2-trans-Dodecenoyl-CoA <=> (S)-3-Hydroxydodecanoyl-CoA. Reaction R04170. No gene is listed for this step.
Step 11: (S)-3-Hydroxydodecanoyl-CoA <=> 3-Oxododecanoyl-CoA. Reaction R04741. No gene is listed for this step.
Step 12: 3-Oxododecanoyl-CoA <=> Decanoyl-CoA + Acetyl-CoA. Decanoyl-CoA + Acetyl-CoA <=> CoA + 3-Oxododecanoyl-CoA (R04742, EC 2.3.1.16). Catalysed by acetyl-CoA acyltransferase: fadA_2.
Step 13: Decanoyl-CoA <=> trans-Dec-2-enoyl-CoA. Decanoyl-CoA + FAD <=> trans-Dec-2-enoyl-CoA + FADH2 (R04754, EC 1.3.8.7, 1.3.99.-). Catalysed by acyl-CoA dehydrogenase: acd, PKHYL_22490; acyl-CoA dehydrogenase: PKHYL_34910.
Step 14: trans-Dec-2-enoyl-CoA <=> (S)-Hydroxydecanoyl-CoA. Reaction R04744. No gene is listed for this step.
Step 15: (S)-Hydroxydecanoyl-CoA <=> 3-Oxodecanoyl-CoA. Reaction R04743. No gene is listed for this step.
Step 16: 3-Oxodecanoyl-CoA <=> Octanoyl-CoA + Acetyl-CoA. Octanoyl-CoA + Acetyl-CoA <=> CoA + 3-Oxodecanoyl-CoA (R03778, EC 2.3.1.16). Catalysed by acetyl-CoA acyltransferase: fadA_2.
Step 17: Octanoyl-CoA <=> trans-Oct-2-enoyl-CoA. Octanoyl-CoA + FAD <=> trans-Oct-2-enoyl-CoA + FADH2 (R03777, EC 1.3.8.7, 1.3.99.-). Catalysed by acyl-CoA dehydrogenase: acd, PKHYL_22490; acyl-CoA dehydrogenase: PKHYL_34910.
Step 18: trans-Oct-2-enoyl-CoA <=> (S)-3-Hydroxyoctanoyl-CoA. Reaction R04746. No gene is listed for this step.
Step 19: (S)-3-Hydroxyoctanoyl-CoA <=> 3-Oxooctanoyl-CoA. Reaction R04745. No gene is listed for this step.
Step 20: 3-Oxooctanoyl-CoA <=> Hexanoyl-CoA + Acetyl-CoA. Hexanoyl-CoA + Acetyl-CoA <=> CoA + 3-Oxooctanoyl-CoA (R04747, EC 2.3.1.16). Catalysed by acetyl-CoA acyltransferase: fadA_2.
Step 21: Hexanoyl-CoA <=> trans-Hex-2-enoyl-CoA. Hexanoyl-CoA + FAD <=> trans-Hex-2-enoyl-CoA + FADH2 (R04751, EC 1.3.8.7, 1.3.99.-). Catalysed by acyl-CoA dehydrogenase: acd, PKHYL_22490; acyl-CoA dehydrogenase: PKHYL_34910.
Step 22: trans-Hex-2-enoyl-CoA <=> (S)-Hydroxyhexanoyl-CoA. Reaction R04749. No gene is listed for this step.
Step 23: (S)-Hydroxyhexanoyl-CoA <=> 3-Oxohexanoyl-CoA. Reaction R04748. No gene is listed for this step.
Step 24: 3-Oxohexanoyl-CoA <=> Butanoyl-CoA + Acetyl-CoA. Acetyl-CoA + Butanoyl-CoA <=> CoA + 3-Oxohexanoyl-CoA (R01177, EC 2.3.1.16, 2.3.1.9). Catalysed by acetyl-CoA C-acetyltransferase: PKHYL_04480, fadA_1 (PKHYL_15130); acetyl-CoA acyltransferase: fadA_2.
Step 25: Butanoyl-CoA <=> Crotonoyl-CoA. Butanoyl-CoA + FAD <=> FADH2 + Crotonoyl-CoA (R01175, EC 1.3.8.7, 1.3.99.-). Catalysed by acyl-CoA dehydrogenase: acd, PKHYL_22490; acyl-CoA dehydrogenase: PKHYL_34910.
Step 26: Crotonoyl-CoA <=> (S)-3-Hydroxybutanoyl-CoA. Reaction R03026. No gene is listed for this step.
Step 27: (S)-3-Hydroxybutanoyl-CoA <=> Acetoacetyl-CoA. Reaction R01975. No gene is listed for this step.
Step 28: Acetoacetyl-CoA <=> Acetyl-CoA. 2 Acetyl-CoA <=> CoA + Acetoacetyl-CoA (R00238, EC 2.3.1.16, 2.3.1.9). Catalysed by acetyl-CoA C-acetyltransferase: PKHYL_04480, fadA_1; acetyl-CoA acyltransferase: fadA_2.

## Citrate cycle (TCA cycle, Krebs cycle) (module M00009, partly present)
Step 1: Acetyl-CoA + Oxaloacetate <=> Citrate. Reaction R00351 (gltA, PKHYL_20530), as in step 1 of module M00010.
Step 2: Citrate <=> Isocitrate. Reaction R01325 (PKHYL_13060, PKHYL_39380, PKHYL_39390), as in step 2 of module M00010. Then: Reaction R01900 (PKHYL_13060, PKHYL_39380, PKHYL_39390), as in step 2 of module M00010. Alternatively: Reaction R01324 (PKHYL_13060, PKHYL_39380, PKHYL_39390), as in step 2 of module M00010.
Step 3: Isocitrate <=> 2-Oxoglutarate. Reaction R01899 (icd), as in step 3 of module M00010. Then: Reaction R00268 (icd), as in step 3 of module M00010. Alternatively: Reaction R00267 (icd), as in step 3 of module M00010.
Step 4: 2-Oxoglutarate + Enzyme N6-(lipoyl)lysine => [Dihydrolipoyllysine-residue succinyltransferase] S-succinyldihydrolipoyllysine. 2-Oxoglutarate + Thiamin diphosphate <=> 3-Carboxy-1-hydroxypropyl-ThPP + CO2 (R00621, EC 1.2.4.2). Catalysed by 2-oxoglutarate dehydrogenase E1 component: PKHYL_01770. Then: 3-Carboxy-1-hydroxypropyl-ThPP + Enzyme N6-(lipoyl)lysine <=> [Dihydrolipoyllysine-residue succinyltransferase] S-succinyldihydrolipoyllysine + Thiamin diphosphate (R03316, EC 1.2.4.2). Catalysed by 2-oxoglutarate dehydrogenase E1 component: PKHYL_01770. Alternatively: 2-Oxoglutarate + Enzyme N6-(lipoyl)lysine <=> [Dihydrolipoyllysine-residue succinyltransferase] S-succinyldihydrolipoyllysine + CO2 (R01700, EC 1.2.4.2). Catalysed by 2-oxoglutarate dehydrogenase E1 component: PKHYL_01770.
Step 5: [Dihydrolipoyllysine-residue succinyltransferase] S-succinyldihydrolipoyllysine => Succinyl-CoA + Enzyme N6-(dihydrolipoyl)lysine. Succinyl-CoA + Enzyme N6-(dihydrolipoyl)lysine <=> CoA + [Dihydrolipoyllysine-residue succinyltransferase] S-succinyldihydrolipoyllysine (R02570, EC 2.3.1.61). Catalysed by 2-oxoglutarate dehydrogenase E2 component (dihydrolipoamide succinyltransferase): sucB (PKHYL_01780).
Step 6: Enzyme N6-(dihydrolipoyl)lysine <=> Enzyme N6-(lipoyl)lysine. Enzyme N6-(dihydrolipoyl)lysine + NAD+ <=> Enzyme N6-(lipoyl)lysine + NADH + H+ (R07618, EC 1.8.1.4). Catalysed by dihydrolipoyl dehydrogenase: PKHYL_01800.
Step 7: Succinyl-CoA <=> Succinate. ATP + Succinate + CoA <=> ADP + Orthophosphate + Succinyl-CoA (R00405, EC 6.2.1.5). Catalysed by succinyl-CoA synthetase alpha subunit: sucD (PKHYL_01830); succinyl-CoA synthetase beta subunit: sucC (PKHYL_01810).
Step 8: Succinate <=> Fumarate. Quinone + Succinate <=> Hydroquinone + Fumarate (R02164, EC 1.3.5.1). Catalysed by succinate dehydrogenase flavoprotein subunit: sdhA (PKHYL_01720); succinate dehydrogenase cytochrome b subunit: sdhC (PKHYL_01680); succinate dehydrogenase membrane anchor subunit: sdhD (PKHYL_01690).
Step 9: Fumarate <=> (S)-Malate. (S)-Malate <=> Fumarate + H2O (R01082, EC 4.2.1.2). Catalysed by fumarate hydratase, class II: fumC (PKHYL_08970).
Step 10: (S)-Malate <=> Oxaloacetate. Reaction R00342 (mdh), as in step 6 of module M00012.

## Valine/isoleucine biosynthesis, pyruvate => valine / 2-oxobutanoate => isoleucine (module M00019, partly present)
Step 1: Pyruvate <=> (S)-2-Acetolactate. (S)-2-Acetolactate + CO2 <=> 2 Pyruvate (R00226, EC 2.2.1.6). Catalysed by acetolactate synthase I/III small subunit: PKHYL_31880.
Step 2: (S)-2-Acetolactate <=> 3-Hydroxy-3-methyl-2-oxobutanoic acid (R05071, EC 1.1.1.86). Catalysed by ketol-acid reductoisomerase: PKHYL_31860.
Step 3: 3-Hydroxy-3-methyl-2-oxobutanoic acid => (R)-2,3-Dihydroxy-3-methylbutanoate. (R)-2,3-Dihydroxy-3-methylbutanoate + NADP+ <=> 3-Hydroxy-3-methyl-2-oxobutanoic acid + NADPH + H+ (R04440, EC 1.1.1.86). Catalysed by ketol-acid reductoisomerase: PKHYL_31860.
  Alternative to steps 2-3: (S)-2-Acetolactate => (R)-2,3-Dihydroxy-3-methylbutanoate. (R)-2,3-Dihydroxy-3-methylbutanoate + NADP+ <=> (S)-2-Acetolactate + NADPH + H+ (R04439, EC 1.1.1.86). Catalysed by ketol-acid reductoisomerase: PKHYL_31860.
Step 4: (R)-2,3-Dihydroxy-3-methylbutanoate <=> 3-Methyl-2-oxobutanoic acid. (R)-2,3-Dihydroxy-3-methylbutanoate <=> 3-Methyl-2-oxobutanoic acid + H2O (R04441, EC 4.2.1.9). Catalysed by dihydroxy-acid dehydratase: PKHYL_24700, PKHYL_24710.
Step 5: 3-Methyl-2-oxobutanoic acid <=> L-Valine. L-Valine + 2-Oxoglutarate <=> 3-Methyl-2-oxobutanoic acid + L-Glutamate (R01214, EC 2.6.1.42). Catalysed by branched-chain amino acid aminotransferase: PKHYL_22750.
Step 6: New starting compound: 2-Oxobutanoate <=> (S)-2-Aceto-2-hydroxybutanoate. Pyruvate + 2-Oxobutanoate <=> (S)-2-Aceto-2-hydroxybutanoate + CO2 (R08648, EC 2.2.1.6). Catalysed by acetolactate synthase I/III small subunit: PKHYL_31880.
Step 7: (S)-2-Aceto-2-hydroxybutanoate <=> (R)-3-Hydroxy-3-methyl-2-oxopentanoate (R05069, EC 1.1.1.86). Catalysed by ketol-acid reductoisomerase: PKHYL_31860.
Step 8: (R)-3-Hydroxy-3-methyl-2-oxopentanoate => (R)-2,3-Dihydroxy-3-methylpentanoate. (R)-2,3-Dihydroxy-3-methylpentanoate + NADP+ <=> (R)-3-Hydroxy-3-methyl-2-oxopentanoate + NADPH + H+ (R05068, EC 1.1.1.86). Catalysed by ketol-acid reductoisomerase: PKHYL_31860.
Step 9: (R)-2,3-Dihydroxy-3-methylpentanoate <=> (S)-3-Methyl-2-oxopentanoic acid. (R)-2,3-Dihydroxy-3-methylpentanoate <=> (S)-3-Methyl-2-oxopentanoic acid + H2O (R05070, EC 4.2.1.9). Catalysed by dihydroxy-acid dehydratase: PKHYL_24700, PKHYL_24710.
Step 10: (S)-3-Methyl-2-oxopentanoic acid <=> L-Isoleucine. L-Isoleucine + 2-Oxoglutarate <=> (S)-3-Methyl-2-oxopentanoic acid + L-Glutamate (R02199, EC 2.6.1.42). Catalysed by branched-chain amino acid aminotransferase: PKHYL_22750.

## Tetrahydrofolate biosynthesis, GTP => THF (module M00126, partly present)
Step 1: GTP <=> Formamidopyrimidine nucleoside triphosphate. Reaction R00428 (folE), as in step 1 of module M00988.
Step 2: Formamidopyrimidine nucleoside triphosphate <=> 2,5-Diaminopyrimidine nucleoside triphosphate. Reaction R05046 (folE), as in step 2 of module M00988.
Step 3: 2,5-Diaminopyrimidine nucleoside triphosphate <=> 2,5-Diamino-6-(5'-triphosphoryl-3',4'-trihydroxy-2'-oxopentyl)-amino-4-oxopyrimidine. Reaction R05048 (folE), as in step 3 of module M00988.
Step 4: 2,5-Diamino-6-(5'-triphosphoryl-3',4'-trihydroxy-2'-oxopentyl)-amino-4-oxopyrimidine <=> 7,8-Dihydroneopterin 3'-triphosphate. Reaction R04639 (folE), as in step 4 of module M00988.
Step 5: 7,8-Dihydroneopterin 3'-triphosphate <=> Dihydroneopterin phosphate. Reaction R04638. No gene is listed for this step.
Step 6: Dihydroneopterin phosphate <=> 7,8-Dihydroneopterin. Reaction R04621. No gene is listed for this step.
Step 7: 7,8-Dihydroneopterin <=> 6-(Hydroxymethyl)-7,8-dihydropterin. 7,8-Dihydroneopterin <=> Glycolaldehyde + 6-(Hydroxymethyl)-7,8-dihydropterin (R03504, EC 4.1.2.25). Catalysed by 7,8-dihydroneopterin aldolase/epimerase/oxygenase: folB (PKHYL_22070).
Step 8: 6-(Hydroxymethyl)-7,8-dihydropterin <=> 6-Hydroxymethyl-7,8-dihydropterin diphosphate. ATP + 6-(Hydroxymethyl)-7,8-dihydropterin <=> AMP + 6-Hydroxymethyl-7,8-dihydropterin diphosphate (R03503, EC 2.7.6.3). Catalysed by 2-amino-4-hydroxy-6-hydroxymethyldihydropteridine diphosphokinase: PKHYL_01920.
Step 9: From the product of step 7: 6-(Hydroxymethyl)-7,8-dihydropterin <=> Dihydropteroate. 6-(Hydroxymethyl)-7,8-dihydropterin + 4-Aminobenzoate <=> Dihydropteroate + H2O (R03066, EC 2.5.1.15). Catalysed by dihydropteroate synthase: PKHYL_33330.
Step 10: From the product of step 8: 6-Hydroxymethyl-7,8-dihydropterin diphosphate <=> Dihydropteroate. 6-Hydroxymethyl-7,8-dihydropterin diphosphate + 4-Aminobenzoate <=> Diphosphate + Dihydropteroate (R03067, EC 2.5.1.15). Catalysed by dihydropteroate synthase: PKHYL_33330.
Step 11: Dihydropteroate <=> Dihydrofolate. ATP + Dihydropteroate + L-Glutamate <=> ADP + Orthophosphate + Dihydrofolate (R02237, EC 6.3.2.12, 6.3.2.17). Catalysed by dihydrofolate synthase / folylpolyglutamate synthase: folC (PKHYL_07550).
Step 12: Dihydrofolate <=> Tetrahydrofolate. Tetrahydrofolate + NAD+ <=> Dihydrofolate + NADH + H+ (R00936, EC 1.5.1.3). Catalysed by dihydrofolate reductase: PKHYL_38630. Alternatively: Tetrahydrofolate + NADP+ <=> Dihydrofolate + NADPH + H+ (R00939, EC 1.5.1.3). Catalysed by dihydrofolate reductase: PKHYL_38630.

## Heme biosynthesis, plants and bacteria, glutamate => heme (module M00121, partly present)
Step 1: L-Glutamate <=> L-Glutamyl-tRNA(Glu). tRNA(Glu) + L-Glutamate + ATP <=> L-Glutamyl-tRNA(Glu) + Diphosphate + AMP (R05578, EC 6.1.1.17). Catalysed by glutamyl-tRNA synthetase: PKHYL_39260, PKHYL_39270.
Step 2: L-Glutamyl-tRNA(Glu) <=> (S)-4-Amino-5-oxopentanoate. L-Glutamyl-tRNA(Glu) + NADPH + H+ <=> (S)-4-Amino-5-oxopentanoate + tRNA(Glu) + NADP+ (R04109, EC 1.2.1.70). Catalysed by glutamyl-tRNA reductase: hemA (PKHYL_02910).
Step 3: (S)-4-Amino-5-oxopentanoate <=> 5-Aminolevulinate. 5-Aminolevulinate <=> (S)-4-Amino-5-oxopentanoate (R02272, EC 5.4.3.8). Catalysed by glutamate-1-semialdehyde 2,1-aminomutase: hemL (PKHYL_02670).
Step 4: 5-Aminolevulinate <=> Porphobilinogen. 2 5-Aminolevulinate <=> Porphobilinogen + 2 H2O (R00036, EC 4.2.1.24). Catalysed by porphobilinogen synthase: PKHYL_11630.
Step 5: Porphobilinogen <=> Hydroxymethylbilane. 4 Porphobilinogen + H2O <=> Hydroxymethylbilane + 4 Ammonia (R00084, EC 2.5.1.61). Catalysed by hydroxymethylbilane synthase: hemC (PKHYL_01570).
Step 6: Hydroxymethylbilane <=> Uroporphyrinogen III. Reaction R03165. No gene is listed for this step.
Step 7: Uroporphyrinogen III <=> Coproporphyrinogen III. Uroporphyrinogen III <=> Coproporphyrinogen III + 4 CO2 (R03197, EC 4.1.1.37). Catalysed by uroporphyrinogen decarboxylase: PKHYL_28100.
Step 8: Coproporphyrinogen III <=> Protoporphyrinogen IX. Coproporphyrinogen III + Oxygen <=> Protoporphyrinogen IX + 2 CO2 + 2 H2O (R03220, EC 1.3.3.3). Catalysed by coproporphyrinogen III oxidase: hemF (PKHYL_03910). Alternatively: Coproporphyrinogen III + 2 S-Adenosyl-L-methionine <=> Protoporphyrinogen IX + 2 CO2 + 2 L-Methionine + 2 5'-Deoxyadenosine (R06895, EC 1.3.98.3). Catalysed by oxygen-independent coproporphyrinogen III oxidase: hemN (PKHYL_40820).
Step 9: Protoporphyrinogen IX <=> Protoporphyrin. Protoporphyrinogen IX + 3 Acceptor <=> Protoporphyrin + 3 Reduced acceptor (R12605, EC 1.3.99.-). Catalysed by protoporphyrinogen IX oxidase: PKHYL_35350.
Step 10: Protoporphyrin <=> Heme. Protoporphyrin + Fe2+ <=> Heme + 2 H+ (R00310, EC 4.98.1.1). Catalysed by protoporphyrin/coproporphyrin ferrochelatase: PKHYL_06670.

## Histidine biosynthesis, PRPP => histidine (module M00026, partly present)
Step 1: 5-Phospho-alpha-D-ribose 1-diphosphate <=> 1-(5-Phospho-D-ribosyl)-ATP. 1-(5-Phospho-D-ribosyl)-ATP + Diphosphate <=> ATP + 5-Phospho-alpha-D-ribose 1-diphosphate (R01071, EC 2.4.2.17). Catalysed by ATP phosphoribosyltransferase: PKHYL_36060; ATP phosphoribosyltransferase regulatory subunit: hisZ (PKHYL_30140).
Step 2: 1-(5-Phospho-D-ribosyl)-ATP <=> Phosphoribosyl-AMP. 1-(5-Phospho-D-ribosyl)-ATP + H2O <=> Phosphoribosyl-AMP + Diphosphate (R04035, EC 3.6.1.31). Catalysed by phosphoribosyl-AMP cyclohydrolase / phosphoribosyl-ATP pyrophosphohydrolase: hisI (PKHYL_37700).
Step 3: Phosphoribosyl-AMP <=> 5-(5-Phospho-D-ribosylaminoformimino)-1-(5-phosphoribosyl)-imidazole-4-carboxamide. Phosphoribosyl-AMP + H2O <=> 5-(5-Phospho-D-ribosylaminoformimino)-1-(5-phosphoribosyl)-imidazole-4-carboxamide (R04037, EC 3.5.4.19). Catalysed by phosphoribosyl-AMP cyclohydrolase / phosphoribosyl-ATP pyrophosphohydrolase: hisI.
Step 4: 5-(5-Phospho-D-ribosylaminoformimino)-1-(5-phosphoribosyl)-imidazole-4-carboxamide <=> N-(5'-Phospho-D-1'-ribulosylformimino)-5-amino-1-(5''-phospho-D-ribosyl)-4-imidazolecarboxamide (R04640, EC 5.3.1.16). Catalysed by phosphoribosylformimino-5-aminoimidazole carboxamide ribotide isomerase: hisA (PKHYL_40090).
Step 5: N-(5'-Phospho-D-1'-ribulosylformimino)-5-amino-1-(5''-phospho-D-ribosyl)-4-imidazolecarboxamide <=> D-erythro-1-(Imidazol-4-yl)glycerol 3-phosphate. N-(5'-Phospho-D-1'-ribulosylformimino)-5-amino-1-(5''-phospho-D-ribosyl)-4-imidazolecarboxamide + L-Glutamine <=> D-erythro-1-(Imidazol-4-yl)glycerol 3-phosphate + 1-(5'-Phosphoribosyl)-5-amino-4-imidazolecarboxamide + L-Glutamate (R04558, EC 4.3.2.10). Catalysed by imidazole glycerol-phosphate synthase subunit HisF: hisF (PKHYL_39480); imidazole glycerol-phosphate synthase subunit HisH: hisH (PKHYL_40380).
Step 6: D-erythro-1-(Imidazol-4-yl)glycerol 3-phosphate <=> 3-(Imidazol-4-yl)-2-oxopropyl phosphate. D-erythro-1-(Imidazol-4-yl)glycerol 3-phosphate <=> 3-(Imidazol-4-yl)-2-oxopropyl phosphate + H2O (R03457, EC 4.2.1.19). Catalysed by imidazoleglycerol-phosphate dehydratase: PKHYL_40400.
Step 7: 3-(Imidazol-4-yl)-2-oxopropyl phosphate <=> L-Histidinol phosphate. L-Histidinol phosphate + 2-Oxoglutarate <=> 3-(Imidazol-4-yl)-2-oxopropyl phosphate + L-Glutamate (R03243, EC 2.6.1.9). Catalysed by histidinol-phosphate aminotransferase: PKHYL_22130, hisC.
Step 8: L-Histidinol phosphate <=> L-Histidinol. Reaction R03013. No gene is listed for this step.
Step 9: L-Histidinol <=> L-Histidinal. L-Histidinol + NAD+ <=> L-Histidinal + NADH + H+ (R03012, EC 1.1.1.23). Catalysed by histidinol dehydrogenase: PKHYL_36040.
Step 10: L-Histidinal <=> L-Histidine. L-Histidinal + H2O + NAD+ <=> L-Histidine + NADH + H+ (R01163, EC 1.1.1.23). Catalysed by histidinol dehydrogenase: PKHYL_36040.

## Lysine biosynthesis, succinyl-DAP pathway, aspartate => lysine (module M00016, partly present)
Step 1: L-Aspartate <=> 4-Phospho-L-aspartate. ATP + L-Aspartate <=> ADP + 4-Phospho-L-aspartate (R00480, EC 2.7.2.4). Catalysed by aspartate kinase: lysC (PKHYL_27430).
Step 2: 4-Phospho-L-aspartate <=> L-Aspartate 4-semialdehyde. Reaction R02291. No gene is listed for this step.
Step 3: L-Aspartate 4-semialdehyde <=> (2S,4S)-4-Hydroxy-2,3,4,5-tetrahydrodipicolinate. L-Aspartate 4-semialdehyde + Pyruvate <=> (2S,4S)-4-Hydroxy-2,3,4,5-tetrahydrodipicolinate + H2O (R10147, EC 4.3.3.7). Catalysed by 4-hydroxy-tetrahydrodipicolinate synthase: dapA (PKHYL_02470).
Step 4: (2S,4S)-4-Hydroxy-2,3,4,5-tetrahydrodipicolinate <=> 2,3,4,5-Tetrahydrodipicolinate. 2,3,4,5-Tetrahydrodipicolinate + NAD+ + H2O <=> (2S,4S)-4-Hydroxy-2,3,4,5-tetrahydrodipicolinate + NADH + H+ (R04198, EC 1.17.1.8). Catalysed by 4-hydroxy-tetrahydrodipicolinate reductase: PKHYL_00540, PKHYL_00550. Alternatively: 2,3,4,5-Tetrahydrodipicolinate + NADP+ + H2O <=> (2S,4S)-4-Hydroxy-2,3,4,5-tetrahydrodipicolinate + NADPH + H+ (R04199, EC 1.17.1.8). Catalysed by 4-hydroxy-tetrahydrodipicolinate reductase: PKHYL_00540, PKHYL_00550.
Step 5: 2,3,4,5-Tetrahydrodipicolinate <=> N-Succinyl-2-L-amino-6-oxoheptanedioate. Succinyl-CoA + 2,3,4,5-Tetrahydrodipicolinate + H2O <=> CoA + N-Succinyl-2-L-amino-6-oxoheptanedioate (R04365, EC 2.3.1.117). Catalysed by 2,3,4,5-tetrahydropyridine-2,6-dicarboxylate N-succinyltransferase: dapD (PKHYL_12870).
Step 6: N-Succinyl-2-L-amino-6-oxoheptanedioate <=> N-Succinyl-LL-2,6-diaminoheptanedioate. N-Succinyl-LL-2,6-diaminoheptanedioate + 2-Oxoglutarate <=> N-Succinyl-2-L-amino-6-oxoheptanedioate + L-Glutamate (R04475, EC 2.6.1.17). Catalysed by acetylornithine/N-succinyldiaminopimelate aminotransferase: argD; N-succinyldiaminopimelate aminotransferase: PKHYL_07040.
Step 7: N-Succinyl-LL-2,6-diaminoheptanedioate <=> LL-2,6-Diaminoheptanedioate. N-Succinyl-LL-2,6-diaminoheptanedioate + H2O <=> Succinate + LL-2,6-Diaminoheptanedioate (R02734, EC 3.5.1.18). Catalysed by succinyl-diaminopimelate desuccinylase: PKHYL_31440.
Step 8: LL-2,6-Diaminoheptanedioate <=> meso-2,6-Diaminoheptanedioate (R02735, EC 5.1.1.7). Catalysed by diaminopimelate epimerase: dapF (PKHYL_03600).
Step 9: meso-2,6-Diaminoheptanedioate <=> L-Lysine. meso-2,6-Diaminoheptanedioate <=> L-Lysine + CO2 (R00451, EC 4.1.1.20). Catalysed by diaminopimelate decarboxylase: lysA (PKHYL_03590).

## Riboflavin biosynthesis, plants and bacteria, GTP => riboflavin/FMN/FAD (module M00125, partly present)
Step 1: GTP <=> 2,5-Diamino-6-(5-phospho-D-ribosylamino)pyrimidin-4(3H)-one. GTP + 4 H2O <=> Formate + 2,5-Diamino-6-(5-phospho-D-ribosylamino)pyrimidin-4(3H)-one + 2 Orthophosphate (R00425, EC 3.5.4.25). Catalysed by GTP cyclohydrolase II: ribA (PKHYL_03920); 3,4-dihydroxy 2-butanone 4-phosphate synthase / GTP cyclohydrolase II: ribB (PKHYL_01610).
Step 2: 2,5-Diamino-6-(5-phospho-D-ribosylamino)pyrimidin-4(3H)-one <=> 5-Amino-6-(5'-phosphoribosylamino)uracil. 2,5-Diamino-6-(5-phospho-D-ribosylamino)pyrimidin-4(3H)-one + H2O <=> 5-Amino-6-(5'-phosphoribosylamino)uracil + Ammonia (R03459, EC 3.5.4.26). Catalysed by diaminohydroxyphosphoribosylaminopyrimidine deaminase / 5-amino-6-(5-phosphoribosylamino)uracil reductase: ribD (PKHYL_41200).
